Path2Models BMID000000142231: Histidine metabolism
Organism: Streptococcus mutans LJ23
10 reactions and 11 genes.
The model assigns no subsystems; reactions are grouped by the KEGG pathway of their KEGG reaction, so a group may be only a fragment of its pathway. Arrows are two-way because the pipeline did not curate directions.

reaction | equation | compartment | EC | gene rule | PMID
MNXR55088_i: 1-(5-phospho-D-ribosyl)-ATP:diphosphate phospho-alpha-D-ribosyl-transferase | ATP + 5-phosphoribosyl diphosphate <-> diphosphate(3-) + 1-(5-phospho-D-ribosyl)-ATP | intracellular | 2.4.2.17 | SMULJ23_0779 or SMULJ23_0780 | -
MNXR4426_i: Phosphoribosyl-ATP pyrophosphohydrolase | H(+) + diphosphate(3-) + 1-(5-phosphoribosyl)-5'-AMP <-> 1-(5-phospho-D-ribosyl)-ATP + H2O | intracellular | 3.6.1.31 | SMULJ23_0790 | -
MNXR31722_i: 5-Amino-2-oxopentanoate:2-oxoglutarate aminotransferase | 3-(imidazol-4-yl)-2-oxopropyl phosphate(2-) + L-glutamate <-> L-histidinol phosphate(1-) + 2-oxoglutarate | intracellular | 2.6.1.9 | SMULJ23_0778 | -
MNXR2969_i: L-Histidinol-phosphate phosphohydrolase | L-histidinol(1+) + phosphate <-> L-histidinol phosphate(1-) + H2O | intracellular | 3.1.3.15 | SMULJ23_0633 | -
MNXR3090_i: D-erythro-1-(Imidazol-4-yl)glycerol 3-phosphate hydro-lyase | 3-(imidazol-4-yl)-2-oxopropyl phosphate(2-) + H2O <-> D-erythro-1-(imidazol-4-yl)glycerol 3-phosphate(2-) | intracellular | 4.2.1.19 | SMULJ23_0783 | -
MNXR31741_i: R04558 | H(+) + D-erythro-1-(imidazol-4-yl)glycerol 3-phosphate(2-) + 5-amino-1-(5-phospho-D-ribosyl)imidazole-4-carboxamide(2-) + L-glutamate <-> 5-[(5-phospho-1-deoxy-D-ribulos-1-ylimino)methylamino]-1-(5-phospho-D-ribosyl)imidazole-4-carboxamide + L-glutamine zwitterion | intracellular | 2.4.2.-, 4.1.3.- | SMULJ23_0787 or SMULJ23_0785 | -
MNXR4439_i: N-(5'-Phospho-D-ribosylformimino)-5-amino-1- (5''-phospho-D-ribosyl)-4-imidazolecarboxamide ketol-isomerase | 1-(5-phospho-D-ribosyl)-5-[(5-phospho-D-ribosylamino)methylideneamino]imidazole-4-carboxamide(4-) <-> 5-[(5-phospho-1-deoxy-D-ribulos-1-ylimino)methylamino]-1-(5-phospho-D-ribosyl)imidazole-4-carboxamide | intracellular | 5.3.1.16 | SMULJ23_0786 | -
MNXR4424_i: 1-(5-phospho-D-ribosyl)-AMP 1,6-hydrolase | 1-(5-phospho-D-ribosyl)-5-[(5-phospho-D-ribosylamino)methylideneamino]imidazole-4-carboxamide(4-) <-> 1-(5-phosphoribosyl)-5'-AMP + H2O | intracellular | 3.5.4.19 | SMULJ23_0788 | -
MNXR59227_i: L-histidinal:NAD+ oxidoreductase | H2O + L-histidinal + NAD(+) <-> 2 H(+) + NADH(2-) + L-histidine zwitterion | intracellular | 1.1.1.23 | SMULJ23_0781 | -
MNXR58251_i: L-Histidinol:NAD+ oxidoreductase | H(+) + NADH(2-) + L-histidinal <-> L-histidinol(1+) + NAD(+) | intracellular | 1.1.1.23 | SMULJ23_0781 | -